One subsystem of AGORA2 Staphylococcus epidermidis NIHLM003, a genome-scale metabolic model of Staphylococcus epidermidis NIHLM003, version 2.01: 165 reactions and 136 genes (part 1 of 2).

- 2-Oxobutanoate [extracellular space] + proton [extracellular space] <-> 2-Oxobutanoate [cytosol] + proton [cytosol]. 2-Oxobutanoate transport via proton symport, reversible, no gene assigned.
- Acetaldehyde [extracellular space] <-> Acetaldehyde [cytosol]. Acetaldehyde Reversible Transport, no gene assigned. MetaNetX MNXR95212.
- N-acetyl-D-glucosamine [extracellular space] + Phosphoenolpyruvate [cytosol] -> N-acetyl-D-glucosamine 6-phosphate(2-) [cytosol] + Pyruvate [cytosol]. N-Acetyl-D-glucosamine transport via PEP:Pyr PTS (EC 2.7.1.69), encoded by HMPREF9976_RS02865 and HMPREF9976_RS07625 and unknown gene and HMPREF9976_RS07625. MetaNetX MNXR81468.
- (R)-Acetoin [extracellular space] <-> (R)-Acetoin [cytosol]. R acetoin diffusion, no gene assigned.
- Acetate [extracellular space] <-> Acetate [cytosol]. acetate transporter, no gene assigned.
- Adenosine [extracellular space] + proton [extracellular space] <-> Adenosine [cytosol] + proton [cytosol]. Adenosine Transport Cnt3, encoded by HMPREF9976_RS10070. MetaNetX MNXR491.
- Adenosylcobalamin [extracellular space] + ATP [cytosol] + Water [cytosol] -> Adenosylcobalamin [cytosol] + ADP [cytosol] + proton [cytosol] + hydrogenphosphate [cytosol]. Adenosylcobalamin transport via ABC system, encoded by 979218.3.1667_55.peg. MetaNetX MNXR79875.
- 2-Oxoglutarate [extracellular space] + proton [extracellular space] <-> 2-Oxoglutarate [cytosol] + proton [cytosol]. 2-oxoglutarate reversible transport via symport, encoded by HMPREF9976_RS04635. MetaNetX MNXR599.
- L-alanyl-L-aspartate [extracellular space] + ATP [cytosol] + Water [cytosol] -> ADP [cytosol] + L-alanyl-L-aspartate [cytosol] + proton [cytosol] + hydrogenphosphate [cytosol]. L-alanyl-L-aspartate transport via ABC system, encoded by HMPREF9976_RS00755 or HMPREF9976_RS00745 or HMPREF9976_RS00750 or HMPREF9976_RS04425 or HMPREF9976_RS00760. MetaNetX MNXR66728.
- L-alanyl-L-glutamine [extracellular space] + ATP [cytosol] + Water [cytosol] -> ADP [cytosol] + L-alanyl-L-glutamine [cytosol] + proton [cytosol] + hydrogenphosphate [cytosol]. L-alanyl-L-glutamine transport via ABC system, encoded by HMPREF9976_RS00755 or HMPREF9976_RS00745 or HMPREF9976_RS00750 or HMPREF9976_RS04425 or HMPREF9976_RS00760. MetaNetX MNXR66733.
- L-alanyl-L-glutamate [extracellular space] + ATP [cytosol] + Water [cytosol] -> ADP [cytosol] + L-alanyl-L-glutamate [cytosol] + proton [cytosol] + hydrogenphosphate [cytosol]. L-alanyl-L-glutamate transport via ABC system, encoded by HMPREF9976_RS00755 or HMPREF9976_RS00745 or HMPREF9976_RS00750 or HMPREF9976_RS04425 or HMPREF9976_RS00760. MetaNetX MNXR27782.
- L-alanylglycine [extracellular space] + ATP [cytosol] + Water [cytosol] -> ADP [cytosol] + L-alanylglycine [cytosol] + proton [cytosol] + hydrogenphosphate [cytosol]. L-alanylglycine transport via ABC system, encoded by HMPREF9976_RS00755 or HMPREF9976_RS00745 or HMPREF9976_RS00750 or HMPREF9976_RS04425 or HMPREF9976_RS00760. MetaNetX MNXR66734.
- L-alanyl-L-histidine [extracellular space] + ATP [cytosol] + Water [cytosol] -> ADP [cytosol] + L-alanyl-L-histidine [cytosol] + proton [cytosol] + hydrogenphosphate [cytosol]. L-alanyl-L-histidine transport via ABC system, encoded by HMPREF9976_RS00755 or HMPREF9976_RS00745 or HMPREF9976_RS00750 or HMPREF9976_RS04425 or HMPREF9976_RS00760. MetaNetX MNXR66735.
- L-alanyl-L-leucine [extracellular space] + ATP [cytosol] + Water [cytosol] -> ADP [cytosol] + L-alanyl-L-leucine [cytosol] + proton [cytosol] + hydrogenphosphate [cytosol]. L-alanyl-L-leucine transport via ABC system, encoded by HMPREF9976_RS00755 or HMPREF9976_RS00745 or HMPREF9976_RS00750 or HMPREF9976_RS04425 or HMPREF9976_RS00760. MetaNetX MNXR66736.
- L-alanine [extracellular space] <-> L-alanine [cytosol]. Transport of Alanine via Pat4, encoded by 979218.3.636.peg or 979218.3.948.peg or 979218.3.1782.peg.
- L-alanyl-L-threonine [extracellular space] + ATP [cytosol] + Water [cytosol] -> ADP [cytosol] + L-alanyl-L-threonine [cytosol] + proton [cytosol] + hydrogenphosphate [cytosol]. L-alanyl-L-threonine transport via ABC system, encoded by HMPREF9976_RS00755 or HMPREF9976_RS00745 or HMPREF9976_RS00750 or HMPREF9976_RS04425 or HMPREF9976_RS00760. MetaNetX MNXR79909.
- L-alanine [extracellular space] + proton [extracellular space] -> L-alanine [cytosol] + proton [cytosol]. L-alanine transport in via proton symport, encoded by HMPREF9976_RS07110.
- Arbutin [extracellular space] + Phosphoenolpyruvate [cytosol] -> Arbutin 6-phosphate [cytosol] + Pyruvate [cytosol]. arbutin transport via PEP:Pyr PTS, encoded by unknown gene and HMPREF9976_RS02865 and unknown genes. MetaNetX MNXR27756.
- L-arabinose [extracellular space] + ATP [cytosol] + Water [cytosol] -> ADP [cytosol] + L-arabinose [cytosol] + proton [cytosol] + hydrogenphosphate [cytosol]. L-arabinose transport via ABC system (EC 3.6.3.17), encoded by HMPREF9976_RS09015. MetaNetX MNXR774.
- Arsenobetaine [extracellular space] + ATP [cytosol] + Water [cytosol] -> ADP [cytosol] + Arsenobetaine [cytosol] + proton [cytosol] + hydrogenphosphate [cytosol]. arsenobetaine transport in via ABC system, encoded by unknown gene and HMPREF9976_RS12070 and unknown gene. MetaNetX MNXR79898.
- Arsenobetaine [extracellular space] + proton [extracellular space] <-> Arsenobetaine [cytosol] + proton [cytosol]. arsenobetaine transport in via proton symport, encoded by HMPREF9976_RS07075 or HMPREF9976_RS04670. MetaNetX MNXR79899.
- arsenite [extracellular space] <-> arsenite [cytosol]. arsenite transport via diffusion, encoded by HMPREF9976_RS10305 or HMPREF9976_RS10310 or HMPREF9976_RS01745. MetaNetX MNXR854.
- arsenate [extracellular space] <-> arsenate [cytosol]. Arsenate transport via permease, encoded by HMPREF9976_RS10310 or HMPREF9976_RS01745 or HMPREF9976_RS10305. MetaNetX MNXR66725.
- L-aspartate [extracellular space] + proton [extracellular space] <-> L-aspartate [cytosol] + proton [cytosol]. L-aspartate reversible transport via proton symport, encoded by HMPREF9976_RS03075. MetaNetX MNXR873.
- Benzamide [extracellular space] + proton [extracellular space] <-> Benzamide [cytosol] + proton [cytosol]. Benzamide transport via proton symport, no gene assigned.
- benzoate [cytosol] -> benzoate [extracellular space]. beta-glucuronidase reaction product export Benzoate, no gene assigned.
- calcium(2+) [extracellular space] + proton [cytosol] -> calcium(2+) [cytosol] + proton [extracellular space]. Calcium transport via proton antiport, irreversible, no gene assigned. MetaNetX MNXR1036.
- ATP [cytosol] + Cadmium [cytosol] + Water [cytosol] -> ADP [cytosol] + Cadmium [extracellular space] + proton [cytosol] + hydrogenphosphate [cytosol]. cadmium transport out via ABC system (EC 3.6.3.3, 3.6.3.46), encoded by HMPREF9976_RS00440 or HMPREF9976_RS01785. MetaNetX MNXR19981.
- Cadmium [cytosol] + proton [extracellular space] + potassium [extracellular space] <-> Cadmium [extracellular space] + proton [cytosol] + potassium [cytosol]. cadmium transport out via antiport, reversible, encoded by HMPREF9976_RS00425. MetaNetX MNXR79902.
- potassium [extracellular space] <-> potassium [cytosol]. potassium transport via uniport reversible (facilitated diffusion), no gene assigned. MetaNetX MNXR3189.
- proton [extracellular space] + potassium [cytosol] -> proton [cytosol] + potassium [extracellular space]. potassium proton antiporter irreversible, encoded by HMPREF9976_RS02885.
- proton [extracellular space] + potassium [extracellular space] + Zinc [cytosol] <-> proton [cytosol] + potassium [cytosol] + Zinc [extracellular space]. Zinc transport out via antiport, encoded by HMPREF9976_RS00425. MetaNetX MNXR27629.
- potassium [cytosol] + Ammonium [extracellular space] -> potassium [extracellular space] + Ammonium [cytosol]. ammonium transport out via K+ antiport, encoded by HMPREF9976_RS04865. MetaNetX MNXR83450.
- ATP [cytosol] + Water [cytosol] + Zinc [extracellular space] -> ADP [cytosol] + proton [cytosol] + hydrogenphosphate [cytosol] + Zinc [cytosol]. zinc transport via ABC system (EC 3.6.3.5), encoded by HMPREF9976_RS08395 and (HMPREF9976_RS04380 or HMPREF9976_RS03380) and HMPREF9976_RS08390. MetaNetX MNXR5385.
- ATP [cytosol] + L-cysteinylglycine [extracellular space] + Water [cytosol] -> ADP [cytosol] + L-cysteinylglycine [cytosol] + proton [cytosol] + hydrogenphosphate [cytosol]. L-cysteinylglycine transport via ABC system, encoded by HMPREF9976_RS00755 or HMPREF9976_RS00745 or HMPREF9976_RS00750 or HMPREF9976_RS04425 or HMPREF9976_RS00760. MetaNetX MNXR1130.
- ATP [cytosol] + Choline [extracellular space] + Water [cytosol] -> ADP [cytosol] + Choline [cytosol] + proton [cytosol] + hydrogenphosphate [cytosol]. choline transport via ABC system, encoded by ((HMPREF9976_RS03625 or HMPREF9976_RS04500) and (HMPREF9976_RS04495 or HMPREF9976_RS03620) and (HMPREF9976_RS04505 or HMPREF9976_RS03630) and (HMPREF9976_RS04510 or HMPREF9976_RS03635)) or HMPREF9976_RS12075. MetaNetX MNXR1145.
- Choline [extracellular space] + proton [extracellular space] <-> Choline [cytosol] + proton [cytosol]. choline transport via proton symport, reversible, encoded by HMPREF9976_RS09530. MetaNetX MNXR1146.
- ATP [cytosol] + Choline sulfate [extracellular space] + Water [cytosol] -> ADP [cytosol] + Choline sulfate [cytosol] + proton [cytosol] + hydrogenphosphate [cytosol]. Choline ABC transport, encoded by (HMPREF9976_RS03625 or HMPREF9976_RS04500) and (HMPREF9976_RS04495 or HMPREF9976_RS03620) and (HMPREF9976_RS04505 or HMPREF9976_RS03630) and (HMPREF9976_RS04510 or HMPREF9976_RS03635). MetaNetX MNXR1157.
- Carbon dioxide [extracellular space] <-> Carbon dioxide [cytosol]. CO2 Transporter via Diffusion, no gene assigned. MetaNetX MNXR96810.
- Co2+ [cytosol] <-> Co2+ [extracellular space]. cobalt transport in/out via permease (no H+), encoded by HMPREF9976_RS03245 or HMPREF9976_RS03105. MetaNetX MNXR82021.
- ATP [cytosol] + L-Carnitine [extracellular space] + Water [cytosol] -> ADP [cytosol] + L-Carnitine [cytosol] + proton [cytosol] + hydrogenphosphate [cytosol]. L-carnitine transport via ABC system, encoded by (HMPREF9976_RS03630 or HMPREF9976_RS04505) and (HMPREF9976_RS04495 or HMPREF9976_RS03620) and (HMPREF9976_RS04500 or HMPREF9976_RS03625) and (HMPREF9976_RS04510 or HMPREF9976_RS03635). MetaNetX MNXR93923.
- ATP [cytosol] + crotonobetaine [extracellular space] + Water [cytosol] -> ADP [cytosol] + crotonobetaine [cytosol] + proton [cytosol] + hydrogenphosphate [cytosol]. Crotono-betaine ABC transport, encoded by unknown genes and HMPREF9976_RS12070. MetaNetX MNXR1315.
- L-cysteine [extracellular space] + proton [extracellular space] <-> L-cysteine [cytosol] + proton [cytosol]. L-cysteine reversible transport via proton symport, no gene assigned.
- Cytidine [extracellular space] + proton [extracellular space] <-> Cytidine [cytosol] + proton [cytosol]. Cytidine Transport in via Proton Symport, Reversible, encoded by HMPREF9976_RS10070. MetaNetX MNXR1379.
- Diacetyl [cytosol] + proton [extracellular space] -> Diacetyl [extracellular space] + proton [cytosol]. diacetyl transport out via proton antiport, no gene assigned.
- 2-deoxyadenosine [extracellular space] + proton [extracellular space] <-> 2-deoxyadenosine [cytosol] + proton [cytosol]. deoxyadenosine transport in via proton symport reversible, encoded by unknown gene and HMPREF9976_RS10070. MetaNetX MNXR1406.
- D-alanine [extracellular space] + proton [extracellular space] <-> D-alanine [cytosol] + proton [cytosol]. D-Alanine Transport via Proton Symport, encoded by (HMPREF9976_RS03685 or HMPREF9976_RS09355 or HMPREF9976_RS07770 or EQW00_RS02040 [WP_001830673.1]) or HMPREF9976_RS07110 or (unknown gene and (HMPREF9976_RS09355 or HMPREF9976_RS07770 or EQW00_RS02040 [WP_001830673.1] or HMPREF9976_RS03685)). MetaNetX MNXR97135.
- Deoxycytidine [extracellular space] + proton [extracellular space] <-> Deoxycytidine [cytosol] + proton [cytosol]. deoxycytidine transport in via proton symport reversible, encoded by HMPREF9976_RS10070. MetaNetX MNXR1480.
- ATP [cytosol] + Dextrin [extracellular space] + Water [cytosol] -> ADP [cytosol] + Dextrin [cytosol] + proton [cytosol] + hydrogenphosphate [cytosol]. Dextrin uptake via ABC transporter, no gene assigned.
- ATP [cytosol] + Gemcitabine [extracellular space] + Water [cytosol] -> ADP [cytosol] + Gemcitabine [cytosol] + proton [cytosol] + hydrogenphosphate [cytosol]. Gemcitabine (2,2-difluorodeoxycytidine) Purine nucleoside ABC transporter, no gene assigned.
- 2,2-Difluorodeoxyuridine [cytosol] -> 2,2-Difluorodeoxyuridine [extracellular space]. 2,2-Difluorodeoxyuridine export, no gene assigned.
- Deoxyguanosine [extracellular space] + proton [extracellular space] -> Deoxyguanosine [cytosol] + proton [cytosol]. deoxyguanosine transport in via proton symport, encoded by HMPREF9976_RS10070. MetaNetX MNXR1529.
- Deoxyinosine [extracellular space] + proton [extracellular space] -> Deoxyinosine [cytosol] + proton [cytosol]. deoxyinosine transport in via proton symport, encoded by HMPREF9976_RS10070. MetaNetX MNXR1603.
- ATP [cytosol] + 2-deoxy-D-ribose [extracellular space] + Water [cytosol] -> ADP [cytosol] + 2-deoxy-D-ribose [cytosol] + proton [cytosol] + hydrogenphosphate [cytosol]. Deoxyribose transport via ABC system, encoded by unknown genes and HMPREF9976_RS01600. MetaNetX MNXR53371.
- proton [extracellular space] + D-serine [extracellular space] <-> proton [cytosol] + D-serine [cytosol]. d_Serine transport via proton symport, encoded by EQW00_RS02040 [WP_001830673.1] or HMPREF9976_RS07770 or HMPREF9976_RS09355 or HMPREF9976_RS03685. MetaNetX MNXR1803.
- Deoxyuridine [extracellular space] + proton [extracellular space] -> Deoxyuridine [cytosol] + proton [cytosol]. deoxyuridine transport in via proton symport, encoded by HMPREF9976_RS10070. MetaNetX MNXR1815.
- proton [extracellular space] + D-lactate [extracellular space] <-> proton [cytosol] + D-lactate [cytosol]. D-Lactate Transport via Proton Symport, no gene assigned. MetaNetX MNXR97838.
- Ethanol [extracellular space] + proton [extracellular space] <-> Ethanol [cytosol] + proton [cytosol]. ethanol reversible transport via proton symport, no gene assigned.
- L-Fucose 1-phosphate [extracellular space] + 2 hydrogenphosphate [cytosol] <-> L-Fucose 1-phosphate [cytosol] + 2 hydrogenphosphate [extracellular space]. Fucose 1-phosphate transport via phosphate antiport, encoded by HMPREF9976_RS00380. MetaNetX MNXR2335.
- ATP [cytosol] + Fe2+ [extracellular space] + Water [cytosol] -> ADP [cytosol] + Fe2+ [cytosol] + proton [cytosol] + hydrogenphosphate [cytosol]. iron (II) transport via ABC system, encoded by HMPREF9976_RS04370 or (HMPREF9976_RS01475 or feoB [WP_001832356.1]). MetaNetX MNXR2211.
- ATP [cytosol] + Fe3+ [extracellular space] + Water [cytosol] -> ADP [cytosol] + Fe3+ [cytosol] + proton [cytosol] + hydrogenphosphate [cytosol]. iron (III) transport via ABC system (EC 3.6.3.30), no gene assigned. MetaNetX MNXR2227.
- ATP [cytosol] + Ferrichrome [extracellular space] + Water [cytosol] -> ADP [cytosol] + Ferrichrome [cytosol] + proton [cytosol] + hydrogenphosphate [cytosol]. Ferrichrome transport via ABC module, encoded by (HMPREF9976_RS12155 and HMPREF9976_RS12150 and (HMPREF9976_RS12145 or HMPREF9976_RS12140)) or (HMPREF9976_RS04255 and HMPREF9976_RS04260) or HMPREF9976_RS04250. MetaNetX MNXR2233.
- ATP [cytosol] + 2 Citrate [extracellular space] + Fe3+ [extracellular space] + Water [cytosol] -> ADP [cytosol] + 2 Citrate [cytosol] + Fe3+ [cytosol] + proton [cytosol] + hydrogenphosphate [cytosol]. iron (III) dicitrate transport via ABC system, encoded by HMPREF9976_RS10870. MetaNetX MNXR2236.
- Formate [extracellular space] + proton [extracellular space] <-> Formate [cytosol] + proton [cytosol]. formate transport in via proton symport, encoded by HMPREF9976_RS00130. MetaNetX MNXR2278.
- D-Fructose [extracellular space] + Phosphoenolpyruvate [cytosol] -> D-Fructose 1-phosphate [cytosol] + Pyruvate [cytosol]. D-fructose transport via PEP:Pyr PTS, encoded by HMPREF9976_RS11950 and unknown gene and HMPREF9976_RS11950 and HMPREF9976_RS02865 and HMPREF9976_RS11950. MetaNetX MNXR82881.
- D-Glucose 6-phosphate [extracellular space] + 2 hydrogenphosphate [cytosol] -> D-Glucose 6-phosphate [cytosol] + 2 hydrogenphosphate [extracellular space]. Glucose-6-phosphate transport via phosphate antiport, encoded by HMPREF9976_RS00380. MetaNetX MNXR69086.
- galactitol [extracellular space] + Phosphoenolpyruvate [cytosol] -> Galactitol 1-phosphate [cytosol] + Pyruvate [cytosol]. Galactitol transport via PEP:Pyr PTS, encoded by HMPREF9976_RS02865 and unknown genes. MetaNetX MNXR2532.
- D-Glucosamine [extracellular space] + Phosphoenolpyruvate [cytosol] -> D-Glucosamine 6-phosphate [cytosol] + Pyruvate [cytosol]. D-glucosamine transport via PEP:Pyr PTS, encoded by HMPREF9976_RS02865 and unknown gene. MetaNetX MNXR2545.
- ATP [cytosol] + gamma-butyrobetaine [extracellular space] + Water [cytosol] -> ADP [cytosol] + gamma-butyrobetaine [cytosol] + proton [cytosol] + hydrogenphosphate [cytosol]. gbbtn[c] ABC transport, encoded by unknown gene and HMPREF9976_RS12070 and unknown gene. MetaNetX MNXR93926.
- glycolaldehyde [extracellular space] <-> glycolaldehyde [cytosol]. Glycoaldehydye reversible transport, no gene assigned. MetaNetX MNXR2566.
- D-gluconate [extracellular space] + proton [extracellular space] <-> D-gluconate [cytosol] + proton [cytosol]. D-gluconate transport via proton symport, reversible, encoded by HMPREF9976_RS03490. MetaNetX MNXR2667.
- ATP [cytosol] + D-glucose [extracellular space] + Water [cytosol] -> ADP [cytosol] + D-glucose [cytosol] + proton [cytosol] + hydrogenphosphate [cytosol]. D-glucose transport via ABC system (EC 3.6.3.17), encoded by HMPREF9976_RS09015. MetaNetX MNXR93922.
- D-glucose [extracellular space] + Phosphoenolpyruvate [cytosol] -> D-Glucose 6-phosphate [cytosol] + Pyruvate [cytosol]. D-glucose transport via PEP:Pyr PTS, encoded by (HMPREF9976_RS01535 and (HMPREF9976_RS01535 or HMPREF9976_RS08985) and HMPREF9976_RS01535) or (HMPREF9976_RS02865 and HMPREF9976_RS01535 and (HMPREF9976_RS08985 or HMPREF9976_RS01535) and HMPREF9976_RS01535 and unknown gene). MetaNetX MNXR93928.
- ATP [cytosol] + L-glutamine [extracellular space] + Water [cytosol] -> ADP [cytosol] + L-glutamine [cytosol] + proton [cytosol] + hydrogenphosphate [cytosol]. L-glutamine transport via ABC system (EC 3.6.3.21), encoded by 979218.3.2456_24.peg. MetaNetX MNXR2704.
- ATP [cytosol] + L-glutamate [extracellular space] + Water [cytosol] -> ADP [cytosol] + L-glutamate [cytosol] + proton [cytosol] + hydrogenphosphate [cytosol]. L-glutamate transport via ABC system (EC 3.6.3.21), encoded by HMPREF9976_RS00295. MetaNetX MNXR39726.
- L-glutamate [extracellular space] + proton [extracellular space] <-> L-glutamate [cytosol] + proton [cytosol]. L-glutamate transport via proton symport, reversible, encoded by HMPREF9976_RS03075. MetaNetX MNXR31615.
- ATP [cytosol] + Glycyl-L-asparagine [extracellular space] + Water [cytosol] -> ADP [cytosol] + Glycyl-L-asparagine [cytosol] + proton [cytosol] + hydrogenphosphate [cytosol]. Glycyl-L-asparagine transport via ABC system, encoded by HMPREF9976_RS00755 or HMPREF9976_RS00745 or HMPREF9976_RS00750 or HMPREF9976_RS04425 or HMPREF9976_RS00760. MetaNetX MNXR66738.
- ATP [cytosol] + Glycyl-L-aspartate [extracellular space] + Water [cytosol] -> ADP [cytosol] + Glycyl-L-aspartate [cytosol] + proton [cytosol] + hydrogenphosphate [cytosol]. Glycyl-L-aspartate transport via ABC system, encoded by HMPREF9976_RS00755 or HMPREF9976_RS00745 or HMPREF9976_RS00750 or HMPREF9976_RS04425 or HMPREF9976_RS00760. MetaNetX MNXR66732.
- ATP [cytosol] + glycine betaine [extracellular space] + Water [cytosol] -> ADP [cytosol] + glycine betaine [cytosol] + proton [cytosol] + hydrogenphosphate [cytosol]. Glycine betaine transport via ABC system, encoded by (HMPREF9976_RS12070 and unknown genes or HMPREF9976_RS12070. MetaNetX MNXR2744.
- glycine betaine [extracellular space] + proton [extracellular space] <-> glycine betaine [cytosol] + proton [cytosol]. Glycine betaine transport via proton symport, reversible, encoded by HMPREF9976_RS07075 or HMPREF9976_RS04670. MetaNetX MNXR2745.
- Glycerol 3-phosphate [extracellular space] + proton [extracellular space] -> Glycerol 3-phosphate [cytosol] + proton [cytosol]. glycerol-3-phosphate transport in via proton symport irreversible, encoded by glpT [WP_001831473.1] or HMPREF9976_RS03475.
- ATP [cytosol] + Gly-Cys [extracellular space] + Water [cytosol] -> ADP [cytosol] + Gly-Cys [cytosol] + proton [cytosol] + hydrogenphosphate [cytosol]. Gly-Cys ABC transporter, encoded by HMPREF9976_RS00755 or HMPREF9976_RS00745 or HMPREF9976_RS00750 or HMPREF9976_RS04425 or HMPREF9976_RS00760. MetaNetX MNXR29608.

Subsystem: Transport, extracellular